Pathway: Biosynthesis of secondary metabolites - Vibrio owensii (part 2 of 3)
KEGG pathway vow01110
Organism: Vibrio owensii (Prokaryotes > Bacteria > other Gammaproteobacteria > Vibrio)
Derived from the reference map by orthology, which does not show that the pathway is active here.

Threonine biosynthesis, aspartate => homoserine => threonine (module M00018, complete in this genome)
Step 3: L-Aspartate 4-semialdehyde <=> L-Homoserine. L-Homoserine + NAD+ <=> L-Aspartate 4-semialdehyde + NADH + H+ (R01773, EC 1.1.1.3). Catalysed by bifunctional aspartokinase / homoserine dehydrogenase 1: A9237_05920; bifunctional aspartokinase / homoserine dehydrogenase 2: metL. Alternatively: L-Homoserine + NADP+ <=> L-Aspartate 4-semialdehyde + NADPH + H+ (R01775, EC 1.1.1.3). Catalysed by bifunctional aspartokinase / homoserine dehydrogenase 1: A9237_05920; bifunctional aspartokinase / homoserine dehydrogenase 2: metL.
Step 4: L-Homoserine <=> O-Phospho-L-homoserine. ATP + L-Homoserine <=> ADP + O-Phospho-L-homoserine (R01771, EC 2.7.1.39). Catalysed by homoserine kinase: A9237_05915.
Step 5: O-Phospho-L-homoserine <=> L-Threonine. O-Phospho-L-homoserine + H2O <=> L-Threonine + Orthophosphate (R01466, EC 4.2.3.1). Catalysed by threonine synthase: A9237_05910.

Leucine biosynthesis, 2-oxoisovalerate => 2-oxoisocaproate (module M00432, complete in this genome)
Step 1: 3-Methyl-2-oxobutanoic acid + Acetyl-CoA <=> alpha-Isopropylmalate. alpha-Isopropylmalate + CoA <=> Acetyl-CoA + 3-Methyl-2-oxobutanoic acid + H2O (R01213, EC 2.3.3.13). Catalysed by 2-isopropylmalate synthase: A9237_06505.
Step 2: alpha-Isopropylmalate <=> (2R,3S)-3-Isopropylmalate. alpha-Isopropylmalate <=> 2-Isopropylmaleate + H2O (R03968, EC 4.2.1.33). Catalysed by 3-isopropylmalate/(R)-2-methylmalate dehydratase large subunit: A9237_06515; 3-isopropylmalate/(R)-2-methylmalate dehydratase small subunit: A9237_06520. Then: (2R,3S)-3-Isopropylmalate <=> 2-Isopropylmaleate + H2O (R04001, EC 4.2.1.33). Catalysed by 3-isopropylmalate/(R)-2-methylmalate dehydratase large subunit: A9237_06515; 3-isopropylmalate/(R)-2-methylmalate dehydratase small subunit: A9237_06520.
Step 3: (2R,3S)-3-Isopropylmalate => 4-Methyl-2-oxopentanoate. (2R,3S)-3-Isopropylmalate + NAD+ <=> (2S)-2-Isopropyl-3-oxosuccinate + NADH + H+ (R04426, EC 1.1.1.85). Catalysed by 3-isopropylmalate dehydrogenase: A9237_06510. Then: 4-Methyl-2-oxopentanoate + CO2 <=> (2S)-2-Isopropyl-3-oxosuccinate (R01652). Non-enzymatic.

Phenylalanine biosynthesis, chorismate => phenylpyruvate => phenylalanine (module M00024, complete in this genome)
Step 1: Chorismate <=> Prephenate (R01715, EC 5.4.99.5). Catalysed by chorismate mutase / prephenate dehydratase: A9237_05635; chorismate mutase / prephenate dehydrogenase: tyrA (A9237_05670).
Step 2: Prephenate <=> Phenylpyruvate. Prephenate <=> Phenylpyruvate + H2O + CO2 (R01373, EC 4.2.1.51, 4.2.1.91). Catalysed by cyclohexadienyl dehydratase: A9237_08235, A9237_17550; chorismate mutase / prephenate dehydratase: A9237_05635.
Step 3: Phenylpyruvate <=> L-Phenylalanine. L-Phenylalanine + 2-Oxoglutarate <=> Phenylpyruvate + L-Glutamate (R00694, EC 2.6.1.1, 2.6.1.57, 2.6.1.9). Catalysed by aspartate aminotransferase: A9237_21235; histidinol-phosphate aminotransferase: A9237_02235; aromatic-amino-acid transaminase: A9237_14795.

Cysteine biosynthesis, serine => cysteine (module M00021, complete in this genome)
Step 1: L-Serine <=> O-Acetyl-L-serine. L-Serine + Acetyl-CoA <=> O-Acetyl-L-serine + CoA (R00586, EC 2.3.1.30). Catalysed by serine O-acetyltransferase: A9237_09500.
Step 2: O-Acetyl-L-serine + Hydrogen sulfide <=> L-Cysteine. O-Acetyl-L-serine + Hydrogen sulfide <=> L-Cysteine + Acetate (R00897, EC 2.5.1.47). Catalysed by cysteine synthase: A9237_03595, A9237_04350.

C10-C20 isoprenoid biosynthesis, bacteria (module M00364, complete in this genome)
Step 1: Dimethylallyl diphosphate + Isopentenyl diphosphate <=> Geranyl diphosphate. Dimethylallyl diphosphate + Isopentenyl diphosphate <=> Diphosphate + Geranyl diphosphate (R01658, EC 2.5.1.1). Catalysed by farnesyl diphosphate synthase: A9237_04970.
Step 2: Geranyl diphosphate + Isopentenyl diphosphate <=> trans,trans-Farnesyl diphosphate. Geranyl diphosphate + Isopentenyl diphosphate <=> Diphosphate + trans,trans-Farnesyl diphosphate (R02003, EC 2.5.1.10). Catalysed by farnesyl diphosphate synthase: A9237_04970.
Step 3: trans,trans-Farnesyl diphosphate + Isopentenyl diphosphate <=> Geranylgeranyl diphosphate. Reaction R02061. No gene is listed for this step.

Lysine biosynthesis, DAP aminotransferase pathway, aspartate => lysine (module M00527, partly present)
Step 1: L-Aspartate <=> 4-Phospho-L-aspartate. Reaction R00480 (A9237_10170, A9237_11105, A9237_16095, A9237_05920, metL), as in step 1 of module M00018.
Step 2: 4-Phospho-L-aspartate <=> L-Aspartate 4-semialdehyde. Reaction R02291 (A9237_13115, A9237_13420), as in step 2 of module M00018.
Step 3: L-Aspartate 4-semialdehyde <=> (2S,4S)-4-Hydroxy-2,3,4,5-tetrahydrodipicolinate. L-Aspartate 4-semialdehyde + Pyruvate <=> (2S,4S)-4-Hydroxy-2,3,4,5-tetrahydrodipicolinate + H2O (R10147, EC 4.3.3.7). Catalysed by 4-hydroxy-tetrahydrodipicolinate synthase: A9237_12685.
Step 4: (2S,4S)-4-Hydroxy-2,3,4,5-tetrahydrodipicolinate <=> 2,3,4,5-Tetrahydrodipicolinate. 2,3,4,5-Tetrahydrodipicolinate + NAD+ + H2O <=> (2S,4S)-4-Hydroxy-2,3,4,5-tetrahydrodipicolinate + NADH + H+ (R04198, EC 1.17.1.8). Catalysed by 4-hydroxy-tetrahydrodipicolinate reductase: A9237_06045. Alternatively: 2,3,4,5-Tetrahydrodipicolinate + NADP+ + H2O <=> (2S,4S)-4-Hydroxy-2,3,4,5-tetrahydrodipicolinate + NADPH + H+ (R04199, EC 1.17.1.8). Catalysed by 4-hydroxy-tetrahydrodipicolinate reductase: A9237_06045.
Step 5: 2,3,4,5-Tetrahydrodipicolinate <=> LL-2,6-Diaminoheptanedioate. Reaction R07613. No gene is listed for this step.
Step 6: LL-2,6-Diaminoheptanedioate <=> meso-2,6-Diaminoheptanedioate (R02735, EC 5.1.1.7). Catalysed by diaminopimelate epimerase: A9237_08740.
Step 7: meso-2,6-Diaminoheptanedioate <=> L-Lysine. meso-2,6-Diaminoheptanedioate <=> L-Lysine + CO2 (R00451, EC 4.1.1.20). Catalysed by diaminopimelate decarboxylase: A9237_08735.

Photorespiration (module M00532, partly present)
Step 1: D-Ribulose 1,5-bisphosphate <=> 2-Phosphoglycolate + 3-Phospho-D-glycerate. Reaction R03140. No gene is listed for this step.
Step 2: 2-Phosphoglycolate <=> Glycolate. 2-Phosphoglycolate + H2O <=> Glycolate + Orthophosphate (R01334, EC 3.1.3.18). Catalysed by phosphoglycolate phosphatase: A9237_09710.
Step 3: Glycolate + Oxygen <=> Glyoxylate + Hydrogen peroxide. Reaction R00475. No gene is listed for this step.
Step 4: Hydrogen peroxide <=> Oxygen. 2 Hydrogen peroxide <=> Oxygen + 2 H2O (R00009, EC 1.11.1.6). Catalysed by catalase: A9237_18440, A9237_24410.
Step 5: From the product of step 3: Glyoxylate + L-Glutamate <=> 2-Oxoglutarate + Glycine. Glycine + 2-Oxoglutarate <=> Glyoxylate + L-Glutamate (R00372, EC 2.6.1.44, 2.6.1.-). Catalysed by alanine-glyoxylate transaminase / serine-glyoxylate transaminase / serine-pyruvate transaminase: A9237_10185; 2-aminoadipate transaminase: A9237_23855.
Alternative to step 5: Glyoxylate => Glycine. L-Alanine + Glyoxylate <=> Pyruvate + Glycine (R00369, EC 2.6.1.44, 2.6.1.-). Catalysed by alanine-glyoxylate transaminase / serine-glyoxylate transaminase / serine-pyruvate transaminase: A9237_10185; 2-aminoadipate transaminase: A9237_23855.
Step 6: Glycine <=> L-Serine. 5,10-Methylenetetrahydrofolate + Glycine + H2O <=> Tetrahydrofolate + L-Serine (R00945, EC 2.1.2.1). Catalysed by glycine hydroxymethyltransferase: glyA (A9237_04830), glyA (A9237_20590).
Step 7: L-Serine + Glyoxylate <=> Hydroxypyruvate + Glycine (R00588, EC 2.6.1.45). Catalysed by alanine-glyoxylate transaminase / serine-glyoxylate transaminase / serine-pyruvate transaminase: A9237_10185.
Step 8: Hydroxypyruvate <=> D-Glycerate. D-Glycerate + NAD+ <=> Hydroxypyruvate + NADH + H+ (R01388, EC 1.1.1.29). Catalysed by glycerate dehydrogenase: A9237_10360.
Step 9: D-Glycerate <=> 3-Phospho-D-glycerate. Reaction R01514. No gene is listed for this step.
Step 10: From the product of step 7: Glycine <=> Ammonia. Glycine + Tetrahydrofolate + NAD+ <=> 5,10-Methylenetetrahydrofolate + Ammonia + CO2 + NADH + H+ (R01221, EC 1.4.1.27). Catalysed by glycine cleavage system P protein (glycine dehydrogenase): A9237_20580; dihydrolipoyl dehydrogenase: A9237_09940, A9237_11340; glycine cleavage system T protein (aminomethyltransferase): gcvT (A9237_20600); glycine cleavage system H protein: A9237_20585.

Pantothenate biosynthesis, valine/L-aspartate => pantothenate (module M00119, partly present)
Step 1: L-Valine <=> 3-Methyl-2-oxobutanoic acid. Reaction R01214 (A9237_08205), as in step 5 of module M00019.
Step 2: 3-Methyl-2-oxobutanoic acid <=> 2-Dehydropantoate. 5,10-Methylenetetrahydrofolate + 3-Methyl-2-oxobutanoic acid + H2O <=> Tetrahydrofolate + 2-Dehydropantoate (R01226, EC 2.1.2.11). Catalysed by 3-methyl-2-oxobutanoate hydroxymethyltransferase: A9237_11390.
Step 3: 2-Dehydropantoate <=> (R)-Pantoate. (R)-Pantoate + NADP+ <=> 2-Dehydropantoate + NADPH + H+ (R02472, EC 1.1.1.169). Catalysed by 2-dehydropantoate 2-reductase: A9237_12215.
Step 4: New starting compound: L-Aspartate <=> beta-Alanine. L-Aspartate <=> beta-Alanine + CO2 (R00489, EC 4.1.1.11, 4.1.1.15). Catalysed by glutamate decarboxylase: A9237_13245; aspartate 1-decarboxylase: A9237_01770.
Step 5: (R)-Pantoate + beta-Alanine <=> Pantothenate. ATP + (R)-Pantoate + beta-Alanine <=> AMP + Diphosphate + Pantothenate (R02473, EC 6.3.2.1). Catalysed by pantoate--beta-alanine ligase: A9237_11385.

Ornithine-ammonia cycle (module M00978, partly present)
Step 1: Ammonia <=> L-Glutamine. ATP + L-Glutamate + Ammonia <=> ADP + Orthophosphate + L-Glutamine (R00253, EC 6.3.1.2). Catalysed by glutamine synthetase: A9237_07625.
Step 2: L-Glutamine <=> Carbamoyl phosphate. 2 ATP + L-Glutamine + HCO3- + H2O <=> 2 ADP + Orthophosphate + L-Glutamate + Carbamoyl phosphate (R00575, EC 6.3.5.5). Catalysed by carbamoyl-phosphate synthase large subunit: carB (A9237_06035); carbamoyl-phosphate synthase small subunit: A9237_06040.
Step 3: Carbamoyl phosphate <=> L-Citrulline. Carbamoyl phosphate + L-Ornithine <=> Orthophosphate + L-Citrulline (R01398, EC 2.1.3.3). Catalysed by ornithine carbamoyltransferase: A9237_10490.
Step 4: L-Citrulline <=> N-(L-Arginino)succinate. ATP + L-Citrulline + L-Aspartate <=> AMP + Diphosphate + N-(L-Arginino)succinate (R01954, EC 6.3.4.5). Catalysed by argininosuccinate synthase: A9237_09925.
Step 5: N-(L-Arginino)succinate <=> L-Arginine. N-(L-Arginino)succinate <=> Fumarate + L-Arginine (R01086, EC 4.3.2.1). Catalysed by argininosuccinate lyase / amino-acid N-acetyltransferase: A9237_09930.
Step 6: L-Arginine <=> CO2 + Ammonia. Reaction R13308. No gene is listed for this step.

Trehalose biosynthesis, D-glucose-1P => trehalose (module M00565, partly present)
Step 1: D-Glucose 1-phosphate <=> ADP-glucose. ATP + D-Glucose 1-phosphate <=> Diphosphate + ADP-glucose (R00948, EC 2.7.7.27). Catalysed by glucose-1-phosphate adenylyltransferase: A9237_03205, A9237_17030, A9237_20720.
Step 2: ADP-glucose <=> Amylose. ADP-glucose + Amylose <=> ADP + Amylose (R02421, EC 2.4.1.21). Catalysed by starch synthase: A9237_03200.
Step 3: Amylose <=> Starch (R02110, EC 2.4.1.18). Catalysed by 1,4-alpha-glucan branching enzyme: A9237_25070.
Step 4: Starch <=> Maltodextrin. Starch + n H2O <=> (n+1) Maltodextrin (R11261, EC 3.2.1.68). Catalysed by isoamylase: A9237_25280.
Step 5: Maltodextrin <=> 1-alpha-D-[(1->4)-alpha-D-Glucosyl](n-1)-alpha-D-glucopyranoside. Reaction R01824. No gene is listed for this step.
Step 6: 1-alpha-D-[(1->4)-alpha-D-Glucosyl](n-1)-alpha-D-glucopyranoside <=> alpha,alpha-Trehalose. Reaction R11256. No gene is listed for this step.

Further reactions
3-Oxo-OPC8-CoA <=> OPC6-CoA. OPC6-CoA + Acetyl-CoA <=> CoA + 3-Oxo-OPC8-CoA (R07891, EC 2.3.1.16). Catalysed by acetyl-CoA acyltransferase: A9237_08435, A9237_13035.
3-Oxo-OPC6-CoA <=> OPC4-CoA. OPC4-CoA + Acetyl-CoA <=> CoA + 3-Oxo-OPC6-CoA (R07895, EC 2.3.1.16). Catalysed by acetyl-CoA acyltransferase: A9237_08435, A9237_13035.
3-Oxo-OPC4-CoA <=> (+)-7-Isojasmonic acid CoA. (+)-7-Isojasmonic acid CoA + Acetyl-CoA <=> CoA + 3-Oxo-OPC4-CoA (R07899, EC 2.3.1.16). Catalysed by acetyl-CoA acyltransferase: A9237_08435, A9237_13035.
Acetyl-CoA <=> Acetoacetyl-CoA. 2 Acetyl-CoA <=> CoA + Acetoacetyl-CoA (R00238, EC 2.3.1.16, 2.3.1.9). Catalysed by acetyl-CoA C-acetyltransferase: A9237_19175, A9237_19660, A9237_25195; acetyl-CoA acyltransferase: A9237_08435, A9237_13035.
(S)-3-Hydroxy-3-methylglutaryl-CoA <=> (R)-Mevalonate. (R)-Mevalonate + CoA + 2 NADP+ <=> (S)-3-Hydroxy-3-methylglutaryl-CoA + 2 NADPH + 2 H+ (R02082, EC 1.1.1.34). Catalysed by hydroxymethylglutaryl-CoA reductase (NADPH): A9237_21380.
trans-Anhydromevalonate 5-phosphate <=> Isopentenyl phosphate. trans-Anhydromevalonate 5-phosphate <=> Isopentenyl phosphate + CO2 (R12895, EC 4.1.1.126). Catalysed by flavin prenyltransferase: A9237_06645.
D-Fructose 6-phosphate <=> D-Mannose 6-phosphate. D-Mannose 6-phosphate <=> D-Fructose 6-phosphate (R00772, EC 5.3.1.8). Catalysed by mannose-6-phosphate isomerase: A9237_18395, A9237_21350, A9237_23290, A9237_24430.
D-Mannose 6-phosphate <=> D-Mannose 1-phosphate (R01818, EC 5.4.2.8). Catalysed by phosphomannomutase: A9237_23080.
Anthraniloyl-CoA <=> 2-Methylquinolin-4-ol. Anthraniloyl-CoA + 2 Malonyl-CoA <=> 2-Methylquinolin-4-ol + 3 CO2 + 3 CoA (R12049, EC 2.3.1.-). Catalysed by acyl carrier protein: A9237_13820.
Indoleglycerol phosphate <=> Indole. Indoleglycerol phosphate <=> Indole + D-Glyceraldehyde 3-phosphate (R02340, EC 4.2.1.20). Catalysed by tryptophan synthase alpha chain: A9237_14465; tryptophan synthase beta chain: A9237_14470.
L-Methionine <=> S-Adenosyl-L-methionine. Orthophosphate + Diphosphate + S-Adenosyl-L-methionine <=> ATP + L-Methionine + H2O (R00177, EC 2.5.1.6). Catalysed by S-adenosylmethionine synthetase: A9237_10825.
dTDP-glucose <=> dTDP-4-oxo-6-deoxy-D-glucose. dTDP-glucose <=> dTDP-4-oxo-6-deoxy-D-glucose + H2O (R06513, EC 4.2.1.46). Catalysed by dTDP-glucose 4,6-dehydratase: A9237_07015.
Prephenate <=> L-Arogenate. Oxaloacetate + L-Arogenate <=> L-Aspartate + Prephenate (R01731, EC 2.6.1.57). Catalysed by aromatic-amino-acid transaminase: A9237_14795.
L-Arogenate <=> L-Phenylalanine. L-Arogenate <=> L-Phenylalanine + H2O + CO2 (R00691, EC 4.2.1.51, 4.2.1.91). Catalysed by cyclohexadienyl dehydratase: A9237_08235, A9237_17550; chorismate mutase / prephenate dehydratase: A9237_05635.
L-Lysine <=> Cadaverine. L-Lysine <=> Cadaverine + CO2 (R00462, EC 4.1.1.18). Catalysed by lysine decarboxylase: A9237_09215.
L-Glutamate + L-Cysteine => gamma-L-Glutamyl-L-cysteine. ATP + L-Glutamate + L-Cysteine <=> ADP + Orthophosphate + gamma-L-Glutamyl-L-cysteine (R00894, EC 6.3.2.2). Catalysed by glutamate---cysteine ligase: A9237_11225.
trans,trans-Farnesyl diphosphate <=> di-trans,poly-cis-Undecaprenyl diphosphate. trans,trans-Farnesyl diphosphate + 8 Isopentenyl diphosphate <=> di-trans,poly-cis-Undecaprenyl diphosphate + 8 Diphosphate (R06447, EC 2.5.1.31). Catalysed by undecaprenyl diphosphate synthase: A9237_12470.
trans,trans-Farnesyl diphosphate <=> all-trans-Octaprenyl diphosphate. trans,trans-Farnesyl diphosphate + 5 Isopentenyl diphosphate <=> all-trans-Octaprenyl diphosphate + 5 Diphosphate (R09248, EC 2.5.1.90). Catalysed by octaprenyl-diphosphate synthase: A9237_06595.
Acyl-carrier protein + Malonyl-CoA <=> Malonyl-[acyl-carrier protein]. Malonyl-CoA + Acyl-carrier protein <=> CoA + Malonyl-[acyl-carrier protein] (R01626, EC 2.3.1.39). Catalysed by [acyl-carrier-protein] S-malonyltransferase: A9237_13810.
Acetyl-CoA <=> Malonyl-CoA. ATP + Acetyl-CoA + HCO3- <=> ADP + Orthophosphate + Malonyl-CoA (R00742, EC 6.4.1.2). Catalysed by acetyl-CoA carboxylase, biotin carboxylase subunit: A9237_09280; acetyl-CoA carboxylase carboxyl transferase subunit alpha: A9237_12530; acetyl-CoA carboxylase carboxyl transferase subunit beta: A9237_13135, A9237_20530; acetyl-CoA carboxylase biotin carboxyl carrier protein: A9237_09285.
Acetate <=> Acetyl-CoA. ATP + Acetate + CoA <=> AMP + Diphosphate + Acetyl-CoA (R00235, EC 6.2.1.1). Catalysed by acetyl-CoA synthetase: A9237_09295.
Propanoyl-CoA + Acetyl-CoA <=> 2-Methylacetoacetyl-CoA. Propanoyl-CoA + Acetyl-CoA <=> CoA + 2-Methylacetoacetyl-CoA (R00927, EC 2.3.1.16). Catalysed by acetyl-CoA acyltransferase: A9237_08435, A9237_13035.
cis-beta-D-Glucosyl-2-hydroxycinnamate <=> cis-2-Hydroxycinnamate. cis-beta-D-Glucosyl-2-hydroxycinnamate + H2O <=> cis-2-Hydroxycinnamate + D-Glucose (R04998, EC 3.2.1.21). Catalysed by beta-glucosidase: A9237_21570, A9237_25910; beta-glucosidase: A9237_26610.
Acetaldehyde <=> Acetate. Acetaldehyde + NADP+ + H2O <=> Acetate + NADPH + H+ (R00711, EC 1.2.1.-). Catalysed by aldehyde dehydrogenase: A9237_16270.
Malonyl-CoA <=> Dodecanoyl-[acyl-carrier protein]. Malonyl-CoA + Acetyl-CoA <=> Dodecanoyl-[acyl-carrier protein] (R11671). Catalysed by 3-oxoacyl-[acyl-carrier protein] reductase: A9237_02600, fabG (A9237_13815), fabG (A9237_19690), A9237_23795; [acyl-carrier-protein] S-malonyltransferase: A9237_13810.
L-Aspartate <=> Oxaloacetate. L-Aspartate + 2-Oxoglutarate <=> Oxaloacetate + L-Glutamate (R00355, EC 2.6.1.1). Catalysed by aspartate aminotransferase: A9237_21235.
Oxaloacetate <=> Phosphoenolpyruvate. ATP + Oxaloacetate <=> ADP + Phosphoenolpyruvate + CO2 (R00341, EC 4.1.1.49). Catalysed by phosphoenolpyruvate carboxykinase (ATP): A9237_07580.
Phosphoenolpyruvate + Glycerone <=> Pyruvate + Glycerone phosphate (R01012, EC 2.7.1.121). Catalysed by phosphoenolpyruvate---glycerone phosphotransferase subunit DhaK: A9237_12055.
Pyruvate <=> Phosphoenolpyruvate. ATP + Pyruvate + H2O <=> AMP + Phosphoenolpyruvate + Orthophosphate (R00199, EC 2.7.9.2). Catalysed by pyruvate, water dikinase: A9237_24010.
Pyruvate <=> Phosphoenolpyruvate. ATP + Pyruvate <=> ADP + Phosphoenolpyruvate (R00200, EC 2.7.1.40). Catalysed by pyruvate kinase: A9237_06455, A9237_13880.
Pyruvate <=> Acetyl-CoA. Pyruvate + CoA + NAD+ <=> Acetyl-CoA + CO2 + NADH + H+ (R00209, EC 1.2.1.104). Catalysed by pyruvate dehydrogenase E1 component: A9237_11330; dihydrolipoyl dehydrogenase: A9237_09940, A9237_11340; pyruvate dehydrogenase E2 component (dihydrolipoyllysine-residue acetyltransferase): aceF (A9237_11335).
4-Coumarate <=> 4-Hydroxystyrene. 4-Coumarate <=> 4-Hydroxystyrene + CO2 (R02952, EC 4.1.1.102). Catalysed by flavin prenyltransferase: A9237_06645.
Sinapyl alcohol <=> Syringyl lignin (R03919, EC 1.11.1.21). Catalysed by catalase-peroxidase: A9237_02580.
L-Tyrosine <=> 3-(4-Hydroxyphenyl)pyruvate. L-Tyrosine + 2-Oxoglutarate <=> 3-(4-Hydroxyphenyl)pyruvate + L-Glutamate (R00734, EC 2.6.1.1, 2.6.1.57, 2.6.1.9). Catalysed by aspartate aminotransferase: A9237_21235; histidinol-phosphate aminotransferase: A9237_02235; aromatic-amino-acid transaminase: A9237_14795.
Coniferyl alcohol <=> Guaiacyl lignin (R02596, EC 1.11.1.21). Catalysed by catalase-peroxidase: A9237_02580.
4-Coumaryl alcohol <=> p-Hydroxyphenyl lignin (R04007, EC 1.11.1.21). Catalysed by catalase-peroxidase: A9237_02580.
Dimethylallyl diphosphate <=> tRNA containing 6-isopentenyladenosine. Dimethylallyl diphosphate + tRNA adenine <=> Diphosphate + tRNA containing 6-isopentenyladenosine (R01122, EC 2.5.1.75). Catalysed by tRNA dimethylallyltransferase: A9237_09650.
Dimethylallyl diphosphate <=> 1-Hydroxy-2-methyl-2-butenyl 4-diphosphate. Dimethylallyl diphosphate + 2 Oxidized ferredoxin + H2O <=> 1-Hydroxy-2-methyl-2-butenyl 4-diphosphate + 2 Reduced ferredoxin + 2 H+ (R08210, EC 1.17.7.4). Catalysed by 4-hydroxy-3-methylbut-2-en-1-yl diphosphate reductase: A9237_05720.
Menaquinone <=> Menaquinol. Menaquinone + H+ + NADH <=> Menaquinol + NAD+ (R02964, EC 1.6.5.2). Catalysed by NAD(P)H dehydrogenase (quinone): A9237_25625; NAD(P)H dehydrogenase (quinone): A9237_12650, A9237_26150; NAD(P)H dehydrogenase (quinone): A9237_16130.
Isochorismate <=> (2S,3S)-2,3-Dihydro-2,3-dihydroxybenzoate. Isochorismate + H2O <=> (2S,3S)-2,3-Dihydro-2,3-dihydroxybenzoate + Pyruvate (R03037, EC 3.3.2.1). Catalysed by bifunctional isochorismate lyase / aryl carrier protein: A9237_03870.
(2S,3S)-2,3-Dihydro-2,3-dihydroxybenzoate <=> 2,3-Dihydroxybenzoate. (2S,3S)-2,3-Dihydro-2,3-dihydroxybenzoate + NAD+ <=> 2,3-Dihydroxybenzoate + NADH + H+ (R01505, EC 1.3.1.28). Catalysed by 2,3-dihydro-2,3-dihydroxybenzoate dehydrogenase: A9237_03890.
2,3-Dihydroxybenzoate <=> Enterochelin. 6 ATP + 3 2,3-Dihydroxybenzoate + 3 L-Serine <=> Enterochelin + 6 AMP + 6 Diphosphate (R07644, EC 6.3.2.14). Catalysed by bifunctional isochorismate lyase / aryl carrier protein: A9237_03870; enterobactin synthetase component D / holo-[acyl-carrier protein] synthase: A9237_03855; 2,3-dihydroxybenzoate---[aryl-carrier protein] ligase: A9237_03875; L-serine---[L-seryl-carrier protein] ligase: A9237_03865.
Phylloquinol <=> Phylloquinone. Phylloquinone + NADH + H+ <=> Phylloquinol + NAD+ (R03816, EC 1.6.5.2). Catalysed by NAD(P)H dehydrogenase (quinone): A9237_25625; NAD(P)H dehydrogenase (quinone): A9237_12650, A9237_26150; NAD(P)H dehydrogenase (quinone): A9237_16130.
L-Valine <=> 3-Methyl-2-oxobutanoic acid. L-Valine + Pyruvate <=> 3-Methyl-2-oxobutanoic acid + L-Alanine (R01215, EC 2.6.1.66). Catalysed by valine--pyruvate aminotransferase: A9237_08385; alanine-synthesizing transaminase: A9237_03715.
2-Oxoglutarate <=> Succinyl-CoA. 2-Oxoglutarate + CoA + NAD+ <=> Succinyl-CoA + CO2 + NADH + H+ (R08549, EC 1.2.1.105). Catalysed by 2-oxoglutarate dehydrogenase E1 component: A9237_04055; dihydrolipoyl dehydrogenase: A9237_09940, A9237_11340; 2-oxoglutarate dehydrogenase E2 component (dihydrolipoamide succinyltransferase): A9237_04050.
L-Glutamate <=> 2-Oxoglutarate. 2 L-Glutamate + NADP+ <=> L-Glutamine + 2-Oxoglutarate + NADPH + H+ (R00114, EC 1.4.1.13). Catalysed by glutamate synthase (NADPH) large chain: A9237_05965, A9237_05975; glutamate synthase (NADPH) small chain: A9237_01955, gltD (A9237_05970), A9237_05980.
L-Glutamate <=> L-Glutamyl 5-phosphate. ATP + L-Glutamate <=> ADP + L-Glutamyl 5-phosphate (R00239, EC 2.7.2.11). Catalysed by glutamate 5-kinase: A9237_05025.
L-Glutamate <=> N-Acetyl-L-glutamate. Acetyl-CoA + L-Glutamate <=> CoA + N-Acetyl-L-glutamate (R00259, EC 2.3.1.1). Catalysed by argininosuccinate lyase / amino-acid N-acetyltransferase: A9237_09930; amino-acid N-acetyltransferase: A9237_12175.
N-Acetyl-L-glutamate <=> N-Acetyl-L-glutamate 5-phosphate. ATP + N-Acetyl-L-glutamate <=> ADP + N-Acetyl-L-glutamate 5-phosphate (R02649, EC 2.7.2.8). Catalysed by acetylglutamate kinase: A9237_09920.
L-Glutamate + L-Aspartate 4-semialdehyde <=> 2-Oxoglutarate + L-2,4-Diaminobutanoate (R06977, EC 2.6.1.76). Catalysed by diaminobutyrate-2-oxoglutarate transaminase: A9237_14580, A9237_16085.
Uroporphyrinogen I <=> Coproporphyrinogen I. Uroporphyrinogen I <=> Coproporphyrinogen I + 4 CO2 (R04972, EC 4.1.1.37). Catalysed by uroporphyrinogen decarboxylase: A9237_09140.
Heme <=> Heme O. Heme + H2O + trans,trans-Farnesyl diphosphate <=> Heme O + Diphosphate (R07411, EC 2.5.1.141). Catalysed by heme o synthase: A9237_19720, A9237_23035.
Heme O <=> Heme A. Heme O + H2O + 2 Acceptor <=> Heme A + 2 Reduced acceptor (R07412, EC 1.17.99.9). Catalysed by heme a synthase: A9237_23040.
Heme <=> Biliverdin-IX-delta. Heme + 3 Reduced acceptor + 3 Oxygen <=> Biliverdin-IX-delta + CO + Fe2+ + 3 Acceptor + 3 H2O (R11816, EC 1.14.99.58). Catalysed by heme oxygenase (biliverdin-IX-beta and delta-forming): A9237_18680.
3-Phospho-D-glycerate <=> 3-Phospho-D-glyceroyl phosphate. ATP + 3-Phospho-D-glycerate <=> ADP + 3-Phospho-D-glyceroyl phosphate (R01512, EC 2.7.2.3). Catalysed by phosphoglycerate kinase: A9237_10845.
3-Phospho-D-glycerate <=> 3-Phosphonooxypyruvate. 3-Phospho-D-glycerate + NAD+ <=> 3-Phosphonooxypyruvate + NADH + H+ (R01513, EC 1.1.1.95). Catalysed by D-3-phosphoglycerate dehydrogenase / 2-oxoglutarate reductase: A9237_10880.
L-Serine <=> Pyruvate. L-Serine <=> Pyruvate + Ammonia (R00220, EC 4.3.1.17, 4.3.1.19). Catalysed by L-serine dehydratase: A9237_14875, A9237_17365, A9237_25330; threonine dehydratase: A9237_08215.
L-Serine <=> O-Phospho-L-serine. O-Phospho-L-serine + H2O <=> L-Serine + Orthophosphate (R00582, EC 3.1.3.3). Catalysed by phosphoserine phosphatase: A9237_11765.
O-Phospho-L-serine <=> 3-Phosphonooxypyruvate. O-Phospho-L-serine + 2-Oxoglutarate <=> 3-Phosphonooxypyruvate + L-Glutamate (R04173, EC 2.6.1.52). Catalysed by phosphoserine aminotransferase: A9237_01725.
L-Cystathionine <=> L-Homocysteine. L-Cystathionine + H2O <=> L-Homocysteine + Ammonia + Pyruvate (R01286, EC 4.4.1.13). Catalysed by cysteine-S-conjugate beta-lyase: A9237_02030; cysteine-S-conjugate beta-lyase: A9237_16210, A9237_24435, A9237_25855.
L-Homocysteine <=> L-Methionine. 5-Methyltetrahydrofolate + L-Homocysteine <=> Tetrahydrofolate + L-Methionine (R00946, EC 2.1.1.13). Catalysed by 5-methyltetrahydrofolate--homocysteine methyltransferase: A9237_10165.
2-(2'-Methylthio)ethylmalic acid <=> 3-(2'-Methylthio)ethylmalic acid (R08620, EC 4.2.1.170). Catalysed by 3-isopropylmalate/(R)-2-methylmalate dehydratase large subunit: A9237_06515.
2-Oxo-5-methylthiopentanoic acid <=> Homomethionine. 2-Oxo-5-methylthiopentanoic acid + L-Amino acid <=> Homomethionine + 2-Oxo acid (R08622, EC 2.6.1.-). Catalysed by branched-chain amino acid aminotransferase: A9237_08205.
L-Homocysteine <=> L-Methionine. 5-Methyltetrahydropteroyltri-L-glutamate + L-Homocysteine <=> Tetrahydropteroyltri-L-glutamate + L-Methionine (R04405, EC 2.1.1.14). Catalysed by 5-methyltetrahydropteroyltriglutamate--homocysteine methyltransferase: A9237_14265, A9237_14420.
D-Glycerate <=> 2-Phospho-D-glycerate. D-Glycerate + ATP <=> 2-Phospho-D-glycerate + ADP (R08572, EC 2.7.1.165). Catalysed by glycerate 2-kinase: A9237_16550.
2-Phospho-D-glycerate <=> Phosphoenolpyruvate. 2-Phospho-D-glycerate <=> Phosphoenolpyruvate + H2O (R00658, EC 4.2.1.11). Catalysed by enolase 1/2/3: A9237_11035, A9237_24750.
2-Phospho-D-glycerate <=> 3-Phospho-D-glycerate (R01518, EC 5.4.2.11, 5.4.2.12). Catalysed by 2,3-bisphosphoglycerate-dependent phosphoglycerate mutase: A9237_25950; 2,3-bisphosphoglycerate-independent phosphoglycerate mutase: A9237_09520.
Ammonia <=> L-Glutamine. L-Glutamine + H2O <=> L-Glutamate + Ammonia (R00256, EC 3.5.1.2, 6.3.5.5). Catalysed by glutaminase: A9237_10740; carbamoyl-phosphate synthase large subunit: carB; carbamoyl-phosphate synthase small subunit: A9237_06040.
L-Proline <=> (S)-1-Pyrroline-5-carboxylate. L-Proline + NAD+ <=> (S)-1-Pyrroline-5-carboxylate + NADH + H+ (R01248, EC 1.5.1.2). Catalysed by pyrroline-5-carboxylate reductase: A9237_10770.
L-Proline <=> (S)-1-Pyrroline-5-carboxylate. L-Proline + NADP+ <=> (S)-1-Pyrroline-5-carboxylate + NADPH + H+ (R01251, EC 1.5.1.2). Catalysed by pyrroline-5-carboxylate reductase: A9237_10770.
L-Proline <=> (S)-1-Pyrroline-5-carboxylate. L-Proline + Quinone <=> (S)-1-Pyrroline-5-carboxylate + Hydroquinone (R01253, EC 1.5.5.2). Catalysed by RHH-type transcriptional regulator, proline utilization regulon repressor / proline dehydrogenase / delta 1-pyrroline-5-carboxylate dehydrogenase: A9237_25985.
ATP + Glycerol <=> ADP + sn-Glycerol 3-phosphate (R00847, EC 2.7.1.30). Catalysed by glycerol kinase: A9237_12000, A9237_12100.
Links Glycerol and Glycerone. Glycerol + NAD+ <=> Glycerone + NADH + H+ (R01034, EC 1.1.1.6). Catalysed by glycerol dehydrogenase: gldA (A9237_12050).
